Arnold2014_WT_cold_Loopless_Rmin (HAHerrmann/FluxSamplingCol0Fum2): methionine synthesis, threonine synthesis
Organism: Arabidopsis thaliana
3 reactions and 4 genes.

1. H-Ser dehydrogenase, EC 1.1.1.3
   Aspartate 4-semialdehyde + H+, proton + NADPH -> Homoserine + NADP+  (chloroplast)
   Genes: 4*(AK-HSDH I AK-HSDH II) Closed in the default model.

2. H-Ser kinase, EC 2.7.1.39
   Homoserine + ATP -> H+, proton + O-Phosphohomoserine + ADP  (chloroplast)
   Genes: HSK

3. H-Ser dehydrogenase, EC 1.1.1.3
   Aspartate 4-semialdehyde + H+, proton + NADH -> Homoserine + NAD+  (chloroplast)
   Genes: 4*(AK-HSDH I AK-HSDH II)

Genes: 4*, AK-HSDH I, AK-HSDH II, HSK